Pathway: Aminoacyl-tRNA biosynthesis - Streptococcus pneumoniae 70585 (serotype 5)
KEGG pathway snm00970
Organism: Streptococcus pneumoniae 70585 (serotype 5) (Prokaryotes > Bacteria > Bacilli > Streptococcus)
Genes are placed on KEGG's reference pathway by orthology. The organism may not use every step.
Class: Genetic Information Processing > Translation

Reactions:
  L-Tyrosine => L-Tyrosyl-tRNA(Tyr). ATP + L-Tyrosine + tRNA(Tyr) <=> AMP + Diphosphate + L-Tyrosyl-tRNA(Tyr) (R02918, EC 6.1.1.1). Catalysed by tyrosyl-tRNA synthetase: tyrS (SP70585_2206).
  L-Alanine => L-Alanyl-tRNA. ATP + L-Alanine + tRNA(Ala) <=> AMP + Diphosphate + L-Alanyl-tRNA (R03038, EC 6.1.1.7). Catalysed by alanyl-tRNA synthetase: alaS (SP70585_1421).
  L-Arginine => L-Arginyl-tRNA(Arg). ATP + L-Arginine + tRNA(Arg) <=> AMP + Diphosphate + L-Arginyl-tRNA(Arg) (R03646, EC 6.1.1.19). Catalysed by arginyl-tRNA synthetase: argS (SP70585_2185).
  L-Asparagine => L-Asparaginyl-tRNA(Asn). ATP + L-Asparagine + tRNA(Asn) <=> AMP + Diphosphate + L-Asparaginyl-tRNA(Asn) (R03648, EC 6.1.1.22). Catalysed by asparaginyl-tRNA synthetase: asnS (SP70585_1581).
  L-Asparaginyl-tRNA(Asn) => L-Aspartyl-tRNA(Asn). L-Asparaginyl-tRNA(Asn) + L-Glutamate + Orthophosphate + ADP <=> L-Aspartyl-tRNA(Asn) + L-Glutamine + ATP + H2O (R04212, EC 6.3.5.6). Catalysed by aspartyl-tRNA(Asn)/glutamyl-tRNA(Gln) amidotransferase subunit A: SP70585_0506; aspartyl-tRNA(Asn)/glutamyl-tRNA(Gln) amidotransferase subunit B: SP70585_0505; aspartyl-tRNA(Asn)/glutamyl-tRNA(Gln) amidotransferase subunit C: gatC (SP70585_0507).
  L-Cysteine => L-Cysteinyl-tRNA(Cys). ATP + L-Cysteine + tRNA(Cys) <=> AMP + Diphosphate + L-Cysteinyl-tRNA(Cys) (R03650, EC 6.1.1.16). Catalysed by cysteinyl-tRNA synthetase: cysS (SP70585_0655).
  L-Glutamate => L-Glutamyl-tRNA(Gln). ATP + L-Glutamate + tRNA(Gln) <=> AMP + Diphosphate + L-Glutamyl-tRNA(Gln) (R03651, EC 6.1.1.24). Catalysed by nondiscriminating glutamyl-tRNA synthetase: gltX (SP70585_2176).
  Glutaminyl-tRNA => L-Glutamyl-tRNA(Gln). Glutaminyl-tRNA + L-Glutamate + Orthophosphate + ADP <=> L-Glutamyl-tRNA(Gln) + L-Glutamine + ATP + H2O (R03905, EC 6.3.5.7). Catalysed by aspartyl-tRNA(Asn)/glutamyl-tRNA(Gln) amidotransferase subunit A: SP70585_0506; aspartyl-tRNA(Asn)/glutamyl-tRNA(Gln) amidotransferase subunit B: SP70585_0505; aspartyl-tRNA(Asn)/glutamyl-tRNA(Gln) amidotransferase subunit C: gatC.
  Glycine => Glycyl-tRNA(Gly). ATP + Glycine + tRNA(Gly) <=> AMP + Diphosphate + Glycyl-tRNA(Gly) (R03654, EC 6.1.1.14). Catalysed by glycyl-tRNA synthetase alpha chain: glyQ (SP70585_1517); glycyl-tRNA synthetase beta chain: glyS (SP70585_1516).
  L-Histidine => L-Histidyl-tRNA(His). ATP + L-Histidine + tRNA(His) <=> AMP + Diphosphate + L-Histidyl-tRNA(His) (R03655, EC 6.1.1.21). Catalysed by histidyl-tRNA synthetase: hisS (SP70585_2230).
  L-Isoleucine => L-Isoleucyl-tRNA(Ile). ATP + L-Isoleucine + tRNA(Ile) <=> AMP + Diphosphate + L-Isoleucyl-tRNA(Ile) (R03656, EC 6.1.1.5). Catalysed by isoleucyl-tRNA synthetase: ileS (SP70585_1699).
  L-Leucine => L-Leucyl-tRNA. ATP + L-Leucine + tRNA(Leu) <=> AMP + Diphosphate + L-Leucyl-tRNA (R03657, EC 6.1.1.4). Catalysed by leucyl-tRNA synthetase: leuS (SP70585_0316).
  L-Lysine => L-Lysyl-tRNA. ATP + L-Lysine + tRNA(Lys) <=> AMP + Diphosphate + L-Lysyl-tRNA (R03658, EC 6.1.1.6). Catalysed by lysyl-tRNA synthetase, class II: lysS (SP70585_0760).
  L-Methionine => L-Methionyl-tRNA. ATP + L-Methionine + tRNA(Met) <=> AMP + Diphosphate + L-Methionyl-tRNA (R03659, EC 6.1.1.10). Catalysed by methionyl-tRNA synthetase: metG2 (SP70585_1093), metG1 (SP70585_0831).
  L-Methionyl-tRNA + 10-Formyltetrahydrofolate <=> Tetrahydrofolate + N-Formylmethionyl-tRNA (R03940, EC 2.1.2.9). Catalysed by methionyl-tRNA formyltransferase: fmt (SP70585_1775).
  L-Phenylalanine => L-Phenylalanyl-tRNA(Phe). ATP + L-Phenylalanine + tRNA(Phe) <=> AMP + Diphosphate + L-Phenylalanyl-tRNA(Phe) (R03660, EC 6.1.1.20). Catalysed by phenylalanyl-tRNA synthetase alpha chain: pheS (SP70585_0643); phenylalanyl-tRNA synthetase beta chain: pheT (SP70585_0645).
  L-Proline => L-Prolyl-tRNA(Pro). ATP + L-Proline + tRNA(Pro) <=> AMP + Diphosphate + L-Prolyl-tRNA(Pro) (R03661, EC 6.1.1.15). Catalysed by prolyl-tRNA synthetase: proS (SP70585_0324).
  L-Serine => L-Seryl-tRNA(Ser). ATP + L-Serine + tRNA(Ser) <=> AMP + Diphosphate + L-Seryl-tRNA(Ser) (R03662, EC 6.1.1.11). Catalysed by seryl-tRNA synthetase: serS (SP70585_0482).
  L-Threonine => L-Threonyl-tRNA(Thr). ATP + L-Threonine + tRNA(Thr) <=> AMP + Diphosphate + L-Threonyl-tRNA(Thr) (R03663, EC 6.1.1.3). Catalysed by threonyl-tRNA synthetase: thrS (SP70585_1672).
  L-Tryptophan => L-Tryptophanyl-tRNA(Trp). ATP + L-Tryptophan + tRNA(Trp) <=> AMP + Diphosphate + L-Tryptophanyl-tRNA(Trp) (R03664, EC 6.1.1.2). Catalysed by tryptophanyl-tRNA synthetase: trpS (SP70585_2356).
  L-Valine => L-Valyl-tRNA(Val). ATP + L-Valine + tRNA(Val) <=> AMP + Diphosphate + L-Valyl-tRNA(Val) (R03665, EC 6.1.1.9). Catalysed by valyl-tRNA synthetase: valS (SP70585_0633).
  L-Aspartate => L-Aspartyl-tRNA(Asp). tRNA(Asp) + L-Aspartate + ATP <=> L-Aspartyl-tRNA(Asp) + Diphosphate + AMP (R05577, EC 6.1.1.12). Catalysed by aspartyl-tRNA synthetase: aspS (SP70585_2220).
  L-Glutamate => L-Glutamyl-tRNA(Glu). tRNA(Glu) + L-Glutamate + ATP <=> L-Glutamyl-tRNA(Glu) + Diphosphate + AMP (R05578, EC 6.1.1.24). Catalysed by nondiscriminating glutamyl-tRNA synthetase: gltX.
  L-Serine => L-Seryl-tRNA(Sec). ATP + L-Serine + tRNA(Sec) <=> AMP + Diphosphate + L-Seryl-tRNA(Sec) (R08218, EC 6.1.1.11). Catalysed by seryl-tRNA synthetase: serS.

Other genes on the map:
  SP70585_0018: tRNA-Ala [K14218]
  SP70585_2172: tRNA-Ala [K14218]
  SP70585_1979: tRNA-Ala [K14218]
  SP70585_2090: tRNA-Ala [K14218]
  SP70585_1311: tRNA-Arg [K14219]
  SP70585_2367: tRNA-Arg [K14219]
  SP70585_1357: tRNA-Arg [K14219]
  SP70585_1969: tRNA-Arg [K14219]
  SP70585_2080: tRNA-Arg [K14219]
  SP70585_0022: tRNA-Asn [K14220]
  SP70585_2362: tRNA-Asn [K14220]
  SP70585_1975: tRNA-Asp [K14221]
  SP70585_2086: tRNA-Asp [K14221]
  SP70585_2033: tRNA-Cys [K14222]
  SP70585_0898: tRNA-Gln [K14223]
  SP70585_2160: tRNA-Gln [K14223]
  SP70585_2363: tRNA-Glu [K14224]
  SP70585_1981: tRNA-Glu [K14224]
  SP70585_2092: tRNA-Glu [K14224]
  SP70585_2174: tRNA-Glu [K14224]
  SP70585_0016: tRNA-Glu [K14224]
  SP70585_1962: tRNA-Gly [K14225]
  SP70585_2167: tRNA-Gly [K14225]
  SP70585_1971: tRNA-Gly [K14225]
  SP70585_2082: tRNA-Gly [K14225]
  SP70585_2161: tRNA-His [K14226]
  SP70585_1961: tRNA-Ile [K14227]
  SP70585_2166: tRNA-Ile [K14227]
  SP70585_1970: tRNA-Leu [K14228]
  SP70585_2081: tRNA-Leu [K14228]
  SP70585_2159: tRNA-Leu [K14228]
  SP70585_1973: tRNA-Leu [K14228]
  SP70585_2084: tRNA-Leu [K14228]
  SP70585_1622: tRNA-Leu [K14228]
  SP70585_1974: tRNA-Lys [K14229]
  SP70585_2085: tRNA-Lys [K14229]
  SP70585_1837: tRNA-Lys [K14229]
  SP70585_1967: tRNA-Met [K14230]
  SP70585_1966: tRNA-Met [K14230]
  SP70585_1964: tRNA-Met [K14230]
  SP70585_2164: tRNA-Met [K14230]
  SP70585_1963: tRNA-Phe [K14231]
  SP70585_2163: tRNA-Phe [K14231]
  SP70585_1968: tRNA-Pro [K14232]
  SP70585_2079: tRNA-Pro [K14232]
  SP70585_1965: tRNA-Ser [K14233]
  SP70585_2165: tRNA-Ser [K14233]
  SP70585_1960: tRNA-Ser [K14233]
  SP70585_0912: tRNA-Ser [K14233]
  SP70585_1052: tRNA-Thr [K14234]
  SP70585_1972: tRNA-Thr [K14234]
  SP70585_2083: tRNA-Thr [K14234]
  SP70585_2162: tRNA-Trp [K14235]
  SP70585_2374: tRNA-Tyr [K14236]
  SP70585_0897: tRNA-Tyr [K14236]
  SP70585_2168: tRNA-Val [K14237]
  SP70585_2373: tRNA-Val [K14237]
  SP70585_2375: tRNA-Val [K14237]
